One subsystem of iCyj826 (Fxe/biomodels), a genome-scale metabolic model of an organism or community that the file does not name: 3 reactions and 2 genes.
The model file names no subsystems; reactions are grouped by the subsystem or pathway that their identifiers have in BiGG, VMH, KEGG or MetaCyc, so a group may be only a fragment of its pathway.

1. myo-Inositol 4-phosphate phosphahydrolase, EC 3.1.3.25
   H2O + Inositol 4-phosphate → H+ + Phosphate + L-Inositol  (cytosol)
   Genes: Cyan7822_1058

2. myo-Inositol 1-phosphate phosphahydrolase, EC 3.1.3.25
   H2O + Inositol 1-phosphate ⇌ H+ + Phosphate + L-Inositol  (cytosol)
   Genes: Cyan7822_1058

3. myo-Inositol-hexakisphosphate 3-phosphohydrolase, EC 3.1.3.8
   H2O + Phytate → H+ + Phosphate + Inositol 1,2,4,5,6-pentakisphosphate  (cytosol)
   Genes: Cyan7822_4445

Subsystem: Inositol phosphate metabolism